17485 (SBRG/Pseudomonas_putida_GEMs): Anaplerotic Reactions
Organism: an organism or community that the file does not name
7 reactions and 12 genes.
The model file names no subsystems; reactions are grouped by the subsystem or pathway that their identifiers have in BiGG, VMH, KEGG or MetaCyc, so a group may be only a fragment of its pathway.

reaction | equation | compartment | EC | gene rule | PMID
Isocitrate lyase | Isocitrate => Glyoxylate + Succinate | cytosol | 4.1.3.1 | 12633_03718 | -
malate synthase | Acetyl-CoA + Glyoxylate + H2O => CoA + H+ + L-Malate | cytosol | 4.1.3.2 | PP_0356 or 12633_03314 | -
malic enzyme NADP | L-Malate + NADP+ => CO2 + NADPH + Pyruvate | cytosol | 1.1.1.40 | PP_5085 | -
inorganic diphosphatase | H2O + Diphosphate => H+ + 2 Phosphate | cytosol | 3.6.1.1 | PP_1620 or PP_5216 or 12633_00618 or 12633_01467 | -
inorganic triphosphatase | H2O + Inorganic triphosphate => H+ + Phosphate + Diphosphate | cytosol | 3.6.1.1 | PP_5216 or 12633_05312 | -
phosphoenolpyruvate carboxylase | CO2 + H2O + Phosphoenolpyruvate => H+ + Oxaloacetate + Phosphate | cytosol | 4.1.1.31 | 12633_01131 | -
phosphoenolpyruvate carboxykinase | ATP + Oxaloacetate => ADP + CO2 + Phosphoenolpyruvate | cytosol | 4.1.1.49 | PP_0253 or 12633_00274 | -